# Cardiolipin Biosynthesis CL(i-13:0/i-20:0/i-14:0/18:2(9Z,11Z)) (SMP0059648, PW060587)

Organism: Homo sapiens
Category: Disease

## Description
Cardiolipin (CL) is an important component of the inner mitochondrial membrane where it constitutes about 20% of the total lipid composition. It is essential for the optimal function of numerous enzymes that are involved in mitochondrial energy metabolism. (Wikipedia) Cardiolipin biosynthesis occurs mainly in the mitochondria, but there also exists an alternative synthesis route for CDP-diacylglycerol that takes place in the endoplasmic reticulum. This second route may supplement this pathway. All membrane-localized enzymes are coloured dark green in the image. First, dihydroxyacetone phosphate (or glycerone phosphate) from glycolysis is used by the cytosolic enzyme glycerol-3-phosphate dehydrogenase [NAD(+)] to synthesize sn-glycerol 3-phosphate. Second, the mitochondrial outer membrane enzyme glycerol-3-phosphate acyltransferase esterifies an acyl-group to the sn-1 position of sn-glycerol 3-phosphate to form 1-acyl-sn-glycerol 3-phosphate (lysophosphatidic acid or LPA). Third, the enzyme 1-acyl-sn-glycerol-3-phosphate acyltransferase converts LPA into phosphatidic acid (PA or 1,2-diacyl-sn-glycerol 3-phosphate) by esterifying an acyl-group to the sn-2 position of the glycerol backbone. PA is then transferred to the inner mitochondrial membrane to continue cardiolipin synthesis. Fourth, magnesium-dependent phosphatidate cytidylyltransferase catalyzes the conversion of PA into CDP-diacylglycerol. Fifth, CDP-diacylglycerol--glycerol-3-phosphate 3-phosphatidyltransferase synthesizes phosphatidylglycerophosphate (PGP). Sixth, phosphatidylglycerophosphatase and protein-tyrosine phosphatase dephosphorylates PGP to form phosphatidylglycerol (PG). Last, cardiolipin synthase catalyzes the synthesis of cardiolipin by transferring a phosphatidyl group from a second CDP-diacylglycerol to PG. It requires a divalent metal cation cofactor. Newly synthesized cardiolipins undergo remodeling, a process carried out by the enzyme tafazzin. A mutated tafazzin gene disrupts this post-synthetic remodeling and causes Barth syndrome (BTHS), an X-linked human disease (PMID: 16973164). BTHS patients seem to lack acyl specificity and consequently, many potential cardiolipin species can exist (PMID: 16226238).

## Steps
1. NADH + Dihydroxyacetone phosphate + Hydrogen Ion => NAD + Glycerol 3-phosphate; catalysed by Glycerol-3-phosphate dehydrogenase [NAD(+)], cytoplasmic (GPD1)
2. Isotridecanoyl-CoA + Glycerol 3-phosphate => Coenzyme A + LPA(i-13:0/0:0); catalysed by Glycerol-3-phosphate acyltransferase 1, mitochondrial (GPAM)
3. LPA(i-13:0/0:0) + Isoeicosanoyl-CoA => Coenzyme A + PA(i-13:0/i-20:0); catalysed by 1-acyl-sn-glycerol-3-phosphate acyltransferase epsilon (AGPAT5)
4. Cytidine triphosphate + PA(i-13:0/i-20:0) => CDP-DG(i-13:0/i-20:0) + Pyrophosphate; catalysed by Phosphatidate cytidylyltransferase 2 (CDS2); EC 2.7.7.41
5. CDP-DG(i-13:0/i-20:0) + Glycerol 3-phosphate => Cytidine monophosphate + PGP(i-13:0/i-20:0); catalysed by CDP-diacylglycerol--glycerol-3-phosphate 3-phosphatidyltransferase, mitochondrial (PGS1); EC 2.7.8.5
6. Water + PGP(i-13:0/i-20:0) => PG(i-13:0/i-20:0) + Phosphate; catalysed by Phosphatidylglycerophosphatase and protein-tyrosine phosphatase 1 (PTPMT1)
7. PG(i-13:0/i-20:0) + CDP-DG(i-14:0/18:2(9Z,11Z)) => Cytidine monophosphate + CL(i-13:0/i-20:0/i-14:0/18:2(9Z,11Z)); catalysed by Cardiolipin synthase (CRLS1)

## Linked pathways
Glycolysis via Dihydroxyacetone phosphate

## Proteins
Phosphatidate cytidylyltransferase 2 (CDS2, O95674); Cardiolipin synthase (CRLS1, Q9UJA2); CDP-diacylglycerol--glycerol-3-phosphate 3-phosphatidyltransferase, mitochondrial (PGS1, Q32NB8); Glycerol-3-phosphate acyltransferase 1, mitochondrial (GPAM, Q9HCL2); Glycerol-3-phosphate dehydrogenase [NAD(+)], cytoplasmic (GPD1, P21695); Phosphatidylglycerophosphatase and protein-tyrosine phosphatase 1 (PTPMT1, Q8WUK0); 1-acyl-sn-glycerol-3-phosphate acyltransferase epsilon (AGPAT5, Q9NUQ2)

## Metabolites
CDP-DG(i-13:0/i-20:0); CDP-DG(i-14:0/18:2(9Z,11Z)); CL(i-13:0/i-20:0/i-14:0/18:2(9Z,11Z)); Coenzyme A; Cytidine monophosphate; Cytidine triphosphate; Dihydroxyacetone phosphate; Glycerol 3-phosphate; Hydrogen Ion; Isoeicosanoyl-CoA; Isotridecanoyl-CoA; LPA(i-13:0/0:0); NAD; NADH; PA(i-13:0/i-20:0); PG(i-13:0/i-20:0); PGP(i-13:0/i-20:0); Phosphate; Pyrophosphate; Water

## References
PMID 16678169, PMID 21173190, PMID 22409430, PMID 18238778, PMID 16460752, PMID 24549054, PMID 7772607, PMID 14702039, PMID 17974005